Model Exported from COBRA Toolbox (beggi9/ElAA4): Cysteine Metabolism
Organism: an organism or community that the file does not name
7 reactions and 13 genes.

1. Sulfate adenyltransferase, EC 2.7.7.4
   H2O + ATP + GTP + Sulfate → Diphosphate + Phosphate + GDP + Adenosine 5'-phosphosulfate  (cytoplasm)
   Genes: COBRAProtein1172 [BUE86_RS19280] and COBRAProtein1171 [BUE86_RS19275]

2. Adenylyl-sulfate kinase, EC 2.7.1.25
   ATP + Adenosine 5'-phosphosulfate → H+ + ADP + 3'-Phosphoadenylyl sulfate  (cytoplasm)
   Genes: COBRAProtein158 [BUE86_RS19285]

3. Phosphoadenylyl-sulfate reductase (glutaredoxin), EC 1.8.4.8
   Glutaredoxin (reduced) + 3'-Phosphoadenylyl sulfate → 2 H+ + Glutaredoxin (oxidized) + Sulfite + Adenosine 3',5'-bisphosphate  (cytoplasm)
   Genes: (COBRAProtein732 [BUE86_RS13675] and COBRAProtein1049 [BUE86_RS19260]) or (COBRAProtein731 [BUE86_RS07155] and COBRAProtein1049 [BUE86_RS19260]) or (COBRAProtein730 [BUE86_RS04645] and COBRAProtein1049 [BUE86_RS19260])

4. 3',5'-bisphosphate nucleotidase, EC 3.1.3.7, 3.1.3.97
   H2O + Adenosine 3',5'-bisphosphate → Phosphate + AMP  (cytoplasm)
   Genes: COBRAProtein348 [BUE86_RS12195]

5. Sulfite reductase (NADPH2), EC 1.8.1.2
   5 H+ + 3 Nicotinamide adenine dinucleotide phosphate - reduced + Sulfite → 3 H2O + 3 Nicotinamide adenine dinucleotide phosphate + Hydrogen sulfide  (cytoplasm)
   Genes: COBRAProtein571 [BUE86_RS19255] and COBRAProtein570 [BUE86_RS19250]

6. Cysteine synthase, EC 2.5.1.47, 2.5.1.65
   Hydrogen sulfide + O-Acetyl-L-serine → H+ + Acetate + L-Cysteine  (cytoplasm)
   Genes: COBRAProtein440 [BUE86_RS20830] or COBRAProtein441 [BUE86_RS20865]

7. Serine O-acetyltransferase, EC 2.3.1.30
   L-Serine + Acetyl-CoA ⇌ Coenzyme A + O-Acetyl-L-serine  (cytoplasm)
   Genes: COBRAProtein1178 [BUE86_RS13660]

Genes: COBRAProtein158, COBRAProtein348, COBRAProtein440, COBRAProtein441, COBRAProtein732, COBRAProtein1049, COBRAProtein731, COBRAProtein730, COBRAProtein1172, COBRAProtein1171, COBRAProtein1178, COBRAProtein571, COBRAProtein570